# Purine metabolism - Spiroplasma mirum ATCC 29335
KEGG pathway smir00230
Organism: Spiroplasma mirum ATCC 29335 (Prokaryotes > Bacteria > Mycoplasmatota > Spiroplasma)
Genes are placed on KEGG's reference pathway by orthology. The organism may not use every step.
Class: Metabolism > Nucleotide metabolism

## Guanine ribonucleotide biosynthesis, IMP => GDP,GTP (module M00050, partly present)
Step 1: IMP => Xanthosine 5'-phosphate. IMP + NAD+ + H2O <=> Xanthosine 5'-phosphate + NADH + H+ (R01130, EC 1.1.1.205). Catalysed by IMP dehydrogenase: guaB (SMM_1201).
Step 2: Xanthosine 5'-phosphate => GMP. ATP + Xanthosine 5'-phosphate + Ammonia <=> AMP + Diphosphate + GMP (R01230, EC 6.3.5.2). Catalysed by GMP synthase (glutamine-hydrolysing): guaA (SMM_0987). Alternatively: ATP + Xanthosine 5'-phosphate + L-Glutamine + H2O <=> AMP + Diphosphate + GMP + L-Glutamate (R01231, EC 6.3.5.2). Catalysed by GMP synthase (glutamine-hydrolysing): guaA.
Step 3: GMP <=> GDP. ATP + GMP <=> ADP + GDP (R00332, EC 2.7.4.8). Catalysed by guanylate kinase: guk (SMM_0876).
Step 4: GDP <=> GTP. Reaction R00330. No gene is listed for this step.

## Adenine ribonucleotide biosynthesis, IMP => ADP,ATP (module M00049, partly present)
Step 1: IMP => N6-(1,2-Dicarboxyethyl)-AMP. GTP + IMP + L-Aspartate <=> GDP + Orthophosphate + N6-(1,2-Dicarboxyethyl)-AMP (R01135, EC 6.3.4.4). Catalysed by adenylosuccinate synthase: purA (SMM_0232).
Step 2: N6-(1,2-Dicarboxyethyl)-AMP => AMP. N6-(1,2-Dicarboxyethyl)-AMP <=> Fumarate + AMP (R01083, EC 4.3.2.2). Catalysed by adenylosuccinate lyase: adsL (SMM_0233).
Step 3: AMP <=> ADP. ATP + AMP <=> 2 ADP (R00127, EC 2.7.4.3). Catalysed by adenylate kinase: SMM_0294.
Step 4: ADP <=> ATP. Reaction R00331. No gene is listed for this step.

## Further reactions
  1-(5'-Phosphoribosyl)-5-amino-4-(N-succinocarboxamide)-imidazole <=> 1-(5'-Phosphoribosyl)-5-amino-4-imidazolecarboxamide. 1-(5'-Phosphoribosyl)-5-amino-4-(N-succinocarboxamide)-imidazole <=> Fumarate + 1-(5'-Phosphoribosyl)-5-amino-4-imidazolecarboxamide (R04559, EC 4.3.2.2). Catalysed by adenylosuccinate lyase: adsL.
  Inosine <=> Hypoxanthine. Inosine + Orthophosphate <=> Hypoxanthine + alpha-D-Ribose 1-phosphate (R01863, EC 2.4.2.1). Catalysed by purine-nucleoside phosphorylase: SMM_0314.
  Guanosine <=> Guanine. Guanosine + Orthophosphate <=> Guanine + alpha-D-Ribose 1-phosphate (R02147, EC 2.4.2.1). Catalysed by purine-nucleoside phosphorylase: SMM_0314.
  D-Ribose 5-phosphate => 5-Phospho-alpha-D-ribose 1-diphosphate. ATP + D-Ribose 5-phosphate <=> AMP + 5-Phospho-alpha-D-ribose 1-diphosphate (R01049, EC 2.7.6.1). Catalysed by ribose-phosphate pyrophosphokinase: SMM_1027.
  1-(5'-Phosphoribosyl)-5-amino-4-imidazolecarboxamide <=> 5-Amino-4-imidazolecarboxyamide. 1-(5'-Phosphoribosyl)-5-amino-4-imidazolecarboxamide + Diphosphate <=> 5-Amino-4-imidazolecarboxyamide + 5-Phospho-alpha-D-ribose 1-diphosphate (R04378, EC 2.4.2.7). Catalysed by adenine phosphoribosyltransferase: SMM_0490.
  Hypoxanthine => IMP. IMP + Diphosphate <=> Hypoxanthine + 5-Phospho-alpha-D-ribose 1-diphosphate (R01132, EC 2.4.2.8). Catalysed by hypoxanthine phosphoribosyltransferase: SMM_0988, SMM_0926.
  Adenine <=> Deoxyadenosine. Deoxyadenosine + Orthophosphate <=> Adenine + 2-Deoxy-D-ribose 1-phosphate (R02557, EC 2.4.2.1). Catalysed by purine-nucleoside phosphorylase: SMM_0314.
  Deoxyadenosine => dAMP. ATP + Deoxyadenosine <=> ADP + dAMP (R02089, EC 2.7.1.76). Catalysed by deoxyadenosine/deoxycytidine kinase: SMM_0435.
  dAMP <=> dADP. ATP + dAMP <=> ADP + dADP (R01547, EC 2.7.4.3). Catalysed by adenylate kinase: SMM_0294.
  Deoxyinosine <=> Hypoxanthine. Deoxyinosine + Orthophosphate <=> Hypoxanthine + 2-Deoxy-D-ribose 1-phosphate (R02748, EC 2.4.2.1). Catalysed by purine-nucleoside phosphorylase: SMM_0314.
  AMP <=> Adenine. AMP + Diphosphate <=> Adenine + 5-Phospho-alpha-D-ribose 1-diphosphate (R00190, EC 2.4.2.7). Catalysed by adenine phosphoribosyltransferase: SMM_0490.
  Adenosine <=> Adenine. Adenosine + Orthophosphate <=> Adenine + alpha-D-Ribose 1-phosphate (R01561, EC 2.4.2.1). Catalysed by purine-nucleoside phosphorylase: SMM_0314.
  Xanthine => Xanthosine 5'-phosphate. Xanthosine 5'-phosphate + Diphosphate <=> Xanthine + 5-Phospho-alpha-D-ribose 1-diphosphate (R02142, EC 2.4.2.8). Catalysed by hypoxanthine phosphoribosyltransferase: SMM_0988, SMM_0926.
  Xanthosine <=> Xanthine. Xanthosine + Orthophosphate <=> Xanthine + alpha-D-Ribose 1-phosphate (R02297, EC 2.4.2.1). Catalysed by purine-nucleoside phosphorylase: SMM_0314.
  Carbamoyl phosphate => HCO3- + Ammonia. ATP + Ammonia + HCO3- <=> ADP + Carbamoyl phosphate + H2O (R00150, EC 2.7.2.2). Catalysed by carbamate kinase: SMM_0173.
  ADP => dADP. dADP + Thioredoxin disulfide + H2O <=> Thioredoxin + ADP (R02017, EC 1.17.4.1). Catalysed by ribonucleoside-diphosphate reductase alpha chain: SMM_0739, nrdA (SMM_0374); ribonucleoside-diphosphate reductase beta chain: SMM_0741.
  GMP => IMP. IMP + Ammonia + NADP+ <=> GMP + NADPH + H+ (R01134, EC 1.7.1.7). Catalysed by GMP reductase: guaC (SMM_0768).
  Guanine => GMP. GMP + Diphosphate <=> Guanine + 5-Phospho-alpha-D-ribose 1-diphosphate (R01229, EC 2.4.2.8). Catalysed by hypoxanthine phosphoribosyltransferase: SMM_0988, SMM_0926.
  GDP => dGDP. dGDP + Thioredoxin disulfide + H2O <=> GDP + Thioredoxin (R02019, EC 1.17.4.1). Catalysed by ribonucleoside-diphosphate reductase alpha chain: SMM_0739, nrdA; ribonucleoside-diphosphate reductase beta chain: SMM_0741.
  dGTP => dGMP. dGTP + H2O <=> dGMP + Diphosphate (R01855, EC 3.6.1.-). Catalysed by XTP/dITP diphosphohydrolase: SMM_0662.
  dGMP <=> dGDP. ATP + dGMP <=> ADP + dGDP (R02090, EC 2.7.4.8). Catalysed by guanylate kinase: guk.
  N6-Succino-2-amino-2'-deoxyadenylate => dZMP. N6-Succino-2-amino-2'-deoxyadenylate <=> dZMP + Fumarate (R12851, EC 4.3.2.2). Catalysed by adenylosuccinate lyase: adsL.
  dZMP => dZDP. dZMP + ATP <=> dZDP + ADP (R12852, EC 2.7.4.8). Catalysed by guanylate kinase: guk.
  Deoxyguanosine <=> Guanine. Deoxyguanosine + Orthophosphate <=> Guanine + 2-Deoxy-D-ribose 1-phosphate (R01969, EC 2.4.2.1). Catalysed by purine-nucleoside phosphorylase: SMM_0314.
  GTP => Guanosine 3'-diphosphate 5'-triphosphate. ATP + GTP <=> AMP + Guanosine 3'-diphosphate 5'-triphosphate (R00429, EC 2.7.6.5). Catalysed by GTP diphosphokinase / guanosine-3',5'-bis(diphosphate) 3'-diphosphatase: spoT (SMM_0491).
  Guanosine 3',5'-bis(diphosphate) <=> GDP. Guanosine 3',5'-bis(diphosphate) + H2O <=> GDP + Diphosphate (R00336, EC 3.1.7.2). Catalysed by GTP diphosphokinase / guanosine-3',5'-bis(diphosphate) 3'-diphosphatase: spoT.
  ITP => IMP. ITP + H2O <=> IMP + Diphosphate (R00720, EC 3.6.1.66). Catalysed by XTP/dITP diphosphohydrolase: SMM_0662.
  alpha-D-Ribose 1-phosphate <=> D-Ribose 5-phosphate (R01057, EC 5.4.2.2). Catalysed by phosphoglucomutase: SMM_0981.
  XTP => Xanthosine 5'-phosphate. XTP + H2O <=> Xanthosine 5'-phosphate + Diphosphate (R02720, EC 3.6.1.66). Catalysed by XTP/dITP diphosphohydrolase: SMM_0662.
  dITP => 2'-Deoxyinosine 5'-phosphate. dITP + H2O <=> 2'-Deoxyinosine 5'-phosphate + Diphosphate (R03531, EC 3.6.1.66). Catalysed by XTP/dITP diphosphohydrolase: SMM_0662.
  2',3'-Cyclic AMP => 3'-AMP. 2',3'-Cyclic AMP + H2O <=> 3'-AMP (R03537, EC 3.1.4.16). Catalysed by 2',3'-cyclic-nucleotide 2'-phosphodiesterase: SMM_0118.
  2',3'-Cyclic GMP => Guanosine 3'-phosphate. 2',3'-Cyclic GMP + H2O <=> Guanosine 3'-phosphate (R05135, EC 3.1.4.16). Catalysed by 2',3'-cyclic-nucleotide 2'-phosphodiesterase: SMM_0118.

## Compounds on the reference map, across all species
ATP; ADP; CO2; Ammonia; AMP; GDP; Glycine; DNA; GTP; RNA; Glyoxylate; 3'-Phosphoadenylyl sulfate; Adenosine 3',5'-bisphosphate; Sulfate; L-Glutamine; ITP; Urea; IDP; D-Ribose 5-phosphate; 5-Phospho-alpha-D-ribose 1-diphosphate; IMP; dATP; GMP; Adenine; Carbamoyl phosphate; dADP; Oxalate; Adenosine; Adenylyl sulfate; Guanine; Hypoxanthine; dGTP; HCO3-; Inosine; ADP-ribose; Deoxyguanosine; dAMP; dGDP; dGMP; Urate; Xanthine; Guanosine; Allantoate; Deoxyadenosine; 3',5'-Cyclic AMP; (S)-Ureidoglycolate; alpha-D-Ribose 1-phosphate; Xanthosine 5'-phosphate; XTP; Oxalureate; 3',5'-Cyclic GMP; Guanosine 3',5'-bis(diphosphate); P1,P4-Bis(5'-adenosyl)tetraphosphate; P1,P4-Bis(5'-guanosyl) tetraphosphate; dIDP; dITP; 3'-AMP; Oxamate; Xanthosine; (S)-Ureidoglycine; (R)(-)-Allantoin; (S)-Allantoin; 2',3'-Cyclic AMP; N-Formiminoglycine; 5-Phosphoribosylamine; Aminoimidazole ribotide; Adenosine tetraphosphate; Inosine 5'-tetraphosphate; N6-(1,2-Dicarboxyethyl)-AMP; 5'-Phosphoribosylglycinamide; 5-Amino-4-imidazolecarboxyamide; 5'-Phosphoribosyl-N-formylglycinamide; P1,P4-Bis(5'-xanthosyl) tetraphosphate; Guanosine 3'-diphosphate 5'-triphosphate; 2-(Formamido)-N1-(5'-phosphoribosyl)acetamidine; 1-(5'-Phosphoribosyl)-5-amino-4-imidazolecarboxamide; 1-(5'-Phosphoribosyl)-5-formamido-4-imidazolecarboxamide; 1-(5-Phospho-D-ribosyl)-5-amino-4-imidazolecarboxylate; 1-(5'-Phosphoribosyl)-5-amino-4-(N-succinocarboxamide)-imidazole; 5-Aminoimidazole; Deoxyinosine; Urate-3-ribonucleoside; 5-Ureido-4-imidazole carboxylate; 5-Amino-4-imidazole carboxylate; Acetyl adenylate; Guanosine 3'-phosphate; 2',3'-Cyclic GMP; Imidazolone; 2'-Deoxyinosine 5'-phosphate; P1,P3-Bis(5'-adenosyl) triphosphate; 5'-Benzoylphosphoadenosine; 5'-Butyrylphosphoinosine; 5-Hydroxyisourate; 5-Hydroxy-2-oxo-4-ureido-2,5-dihydro-1H-imidazole-5-carboxylate; 5-Carboxyamino-1-(5-phospho-D-ribosyl)imidazole; N6-Succino-2-amino-2'-deoxyadenylate; dZMP; dZDP; dZTP; 8-Hydroxyadenine; 2,8-Dihydroxyadenine

## Modules complete in this genome
  PRPP biosynthesis, ribose-5P => PRPP (M00005)

## Related pathways
  Pentose phosphate pathway; Arginine biosynthesis; Alanine, aspartate and glutamate metabolism; Glycine, serine and threonine metabolism; Glyoxylate and dicarboxylate metabolism; Thiamine metabolism; Riboflavin metabolism; Folate biosynthesis
